Ubiquinone and other pterpenoids biosynthesis in an organism or community that the file does not name
Subsystem of ModelinRefCondition_sqdg160_c (bgoli/cbmpy-dev), a genome-scale metabolic model of an organism or community that the file does not name. It holds 7 reactions.
The model file names no subsystems; reactions are grouped by the subsystem or pathway that their identifiers have in BiGG, VMH, KEGG or MetaCyc, so a group may be only a fragment of its pathway.

reaction | equation | compartment | EC | gene rule | PMID
DHNAPHT: 1,4-dihydroxy-2-naphthoate phytyltransferase | 2 Oxidized ferredoxin + Phytyl diphosphate + 1,4-Dihydroxy-2-naphthoate => H+ + CO2 + Diphosphate + 2 Reduced ferredoxin + Demethylphylloquinone | cytosol | - | - | -
HGPHT: homogenitisate phytyltransferase | H+ + Homogentisate + Phytyl diphosphate => CO2 + Diphosphate + 2-Methyl-6-phytylquinol | cytosol | 2.5.1.115 | - | -
TOCOPHS2: tocopherol cyclase (d) | 2-Methyl-6-phytylquinol => delta-Tocopherol | cytosol | 5.5.1.24 | - | -
TOCOPHOM2: tocopherol O-methyltransferase(2) | S-Adenosyl-L-methionine + delta-Tocopherol <=> H+ + S-Adenosyl-L-homocysteine + beta-Tocopherol | cytosol | 2.1.1.95 | - | -
MPBQ: 2-methyl-6-phytylbenzoquinone methyltransferase | S-Adenosyl-L-methionine + 2-Methyl-6-phytylquinol <=> H+ + S-Adenosyl-L-homocysteine + 2,3-Dimethyl-5-phytylquinol | cytosol | 2.1.1.295 | - | -
TOCOPHS1: tocopherol cyclase (g) | 2,3-Dimethyl-5-phytylquinol <=> gamma-Tocopherol | cytosol | 5.5.1.24 | - | -
TOCOPHOM1: tocopherol O-methyltransferase | S-Adenosyl-L-methionine + gamma-Tocopherol <=> H+ + S-Adenosyl-L-homocysteine + alpha-Tocopherol | cytosol | 2.1.1.95 | - | -